Glycolysis / Gluconeogenesis;Carbon fixation in an organism or community that the file does not name
Subsystem of iNpar (maureencarey/paradigm), a genome-scale metabolic model of an organism or community that the file does not name. It holds 3 reactions and 1 gene.
The model file names no subsystems; reactions are grouped by the subsystem or pathway that their identifiers have in BiGG, VMH, KEGG or MetaCyc, so a group may be only a fragment of its pathway.

- 3-Phospho-D-glyceroyl phosphate + ADP → 3-Phospho-D-glycerate + ATP in the cytoplasm. Phosphoglycerate kinase, chloroplast (EC 2.7.2.3), encoded by NEPG_00672.
- 3-Phospho-D-glyceroyl phosphate + ADP → 3-Phospho-D-glycerate + ATP in the cytoplasm. Phosphoglycerate kinase, mitochondrial (EC 2.7.2.3), encoded by NEPG_00672.
- 3-Phospho-D-glyceroyl phosphate + ADP → 3-Phospho-D-glycerate + ATP in the cytoplasm. Phosphoglycerate kinase, flagellar (EC 2.7.2.3), encoded by NEPG_00672.